Phosphatidylethanolamine Biosynthesis PE(14:0/22:6(4Z,7Z,10Z,13Z,16Z,19Z)) (SMP0071309, PW072325)

Organism: Mus musculus
Category: Metabolite Pathway / Metabolic
Propagated by homology from PW015954

Summary
Phosphatidylethanolamines (PE) are a class of phospholipids that incorporate a phosphoric acid headgroup into a diacylglycerol backbone. They are the second most abundant phospholipid in eukaryotic cell membranes, and contrary to phosphatidylcholine, it is concentrated with phosphatidylserine in the cell membrane's inner leaflet. In the visualization, all enzymes that are dark green in colour are membrane-localized. The first pathway synthesizes phosphatidylethanolamine from ethanolamine via the Kennedy pathway. First, the cytosol-localized enzyme choline/ethanolamine kinase catalyzes the conversion of choline into phosphocholine. Second, choline-phosphate cytidylyltransferase, localized to the endoplasmic reticulum membrane, catalyzes the conversion of phosphocholine to CDP-choline. Last, choline/ethanolaminephosphotransferase catalyzes phosphatidylcholine biosynthesis from CDP-choline. It requires either magnesium or manganese ions as cofactors. Phosphatidylethanolamine is also synthesized from phosphatidylserine at the mitochondrial inner membrane by phosphatidylserine decarboxylase. Phosphatidylserine, itself, is synthesized using a base-exchange reaction with phosphatidylcholine. This reaction is catalyzed by phosphatidylserine synthase which is located in the endoplasmic reticulum membrane.

Reactions
1. Ethanolamine + Adenosine triphosphate => Adenosine diphosphate + Hydrogen Ion + O-Phosphoethanolamine; catalyst: Choline kinase alpha (Chka); EC 2.7.1.82
2. Cytidine triphosphate + O-Phosphoethanolamine => CDP-Ethanolamine + Pyrophosphate; catalyst: Ethanolamine-phosphate cytidylyltransferase (Pcyt2); EC 2.7.7.14
3. CDP-Ethanolamine + DG(14:0/22:6(4Z,7Z,10Z,13Z,16Z,19Z)/0:0) => Cytidine monophosphate + PE(14:0/22:6(4Z,7Z,10Z,13Z,16Z,19Z)); catalyst: Choline/ethanolaminephosphotransferase 1 (Cept1)
4. Transport: PE(14:0/22:6(4Z,7Z,10Z,13Z,16Z,19Z)) [Endoplasmic Reticulum Membrane] => PE(14:0/22:6(4Z,7Z,10Z,13Z,16Z,19Z)) [Mitochondrial Inner Membrane]
5. L-Serine + PC(14:0/22:6(4Z,7Z,10Z,13Z,16Z,19Z)) => Choline + PS(14:0/22:6(4Z,7Z,10Z,13Z,16Z,19Z)); catalyst: Phosphatidylserine synthase 1 (Ptdss1); EC 2.7.8.-
6. Transport: PS(14:0/22:6(4Z,7Z,10Z,13Z,16Z,19Z)) [Endoplasmic Reticulum Membrane] => PS(14:0/22:6(4Z,7Z,10Z,13Z,16Z,19Z)) [Mitochondrial Inner Membrane]
7. PS(14:0/22:6(4Z,7Z,10Z,13Z,16Z,19Z)) => PE(14:0/22:6(4Z,7Z,10Z,13Z,16Z,19Z)) + Carbon dioxide; catalyst: Phosphatidylserine decarboxylase proenzyme, mitochondrial (Pisd)

Linked pathways
Phosphatidylcholine Biosynthesis via PC(14:0/22:6(4Z,7Z,10Z,13Z,16Z,19Z))

Proteins
Phosphatidylserine synthase 1 (Ptdss1, Q99LH2); Ethanolamine-phosphate cytidylyltransferase (Pcyt2, Q922E4); Choline kinase alpha (Chka, O54804); Choline/ethanolaminephosphotransferase 1 (Cept1, Q8BGS7); Phosphatidylserine decarboxylase proenzyme, mitochondrial (Pisd, Q8BSF4)

Metabolites
Adenosine diphosphate; Adenosine triphosphate; CDP-Ethanolamine; Carbon dioxide; Choline; Cytidine monophosphate; Cytidine triphosphate; DG(14:0/22:6(4Z,7Z,10Z,13Z,16Z,19Z)/0:0); Ethanolamine; Hydrogen Ion; L-Serine; O-Phosphoethanolamine; PC(14:0/22:6(4Z,7Z,10Z,13Z,16Z,19Z)); PE(14:0/22:6(4Z,7Z,10Z,13Z,16Z,19Z)); PS(14:0/22:6(4Z,7Z,10Z,13Z,16Z,19Z)); Pyrophosphate

References
PMID 19468303, PMID 15489334, PMID 15161093, PMID 21183079, PMID 10432300, PMID 16141072, PMID 6862014